Heavy Metal Tolerance in an organism or community that the file does not name
Subsystem of SRR9206195.asm1 (Gibbons-Lab/2021_microbiome_course_data), a genome-scale metabolic model of an organism or community that the file does not name. It holds 4 reactions and 2 genes.
The model file names no subsystems; reactions are grouped by the subsystem or pathway that their identifiers have in BiGG, VMH, KEGG or MetaCyc, so a group may be only a fragment of its pathway.

1. Cadmium  Cd2  transport out via proton antiport  cytosolexternal
   Cadmium [cytosol] + H+ [periplasm] → Cadmium [extracellular space] + H+ [cytosol]
   Genes: k141_33_54

2. Cadmium  Cd2  transport out via proton antiport  periplasmexternal
   Cadmium [periplasm] + H+ [periplasm] → Cadmium [extracellular space] + H+ [cytosol]
   Genes: k141_33_54

3. Zinc  Zn2  transport out via proton antiport  cytosolexternal
   H+ [periplasm] + Zinc [cytosol] → H+ [cytosol] + Zinc [extracellular space]
   Genes: k141_30_12 or k141_33_54

4. Zinc  Zn2  transport out via proton antiport  periplasmexternal
   H+ [periplasm] + Zinc [periplasm] → H+ [cytosol] + Zinc [extracellular space]
   Genes: k141_30_12 or k141_33_54

Genes: k141_33_54, k141_30_12